Glycerophospholipid metabolism in an organism or community that the file does not name
Subsystem of 267671.5.cop (O2U/Lepto-Gluc-Metab), a genome-scale metabolic model of an organism or community that the file does not name. It holds 19 reactions and 22 genes.
The model file names no subsystems; reactions are grouped by the subsystem or pathway that their identifiers have in BiGG, VMH, KEGG or MetaCyc, so a group may be only a fragment of its pathway.
The model names genes by KEGG entries, such as tth:TT_C0815. These are probably homologs, not this organism's own genes.

- ps_BS + H+ ⇌ Phosphatidylethanolamine + CO2 in the cytosol. Phsophatidyl-L-serine carboxy-lyase (EC 4.1.1.65), encoded by tth:TT_C0815 or lil:LA_2616.
- H2O + Phosphatidylethanolamine ⇌ H+ + Aminoethanol + 1,2-diacyl-sn-glycerol 3-phosphate in the cytosol. Phosphatidylethanolamine phosphatidohydrolase (EC 3.1.4.4), encoded by weo:ASM33_05685 or fsi:Flexsi_0525.
- 1,2-diacyl-sn-glycerol 3-phosphate + CTP ⇌ PPi + CDP-diacylglycerol in the cytosol. CTP:phosphatidate cytidyltransferase (EC 2.7.7.41), encoded by lic:LIC_10855.
- CDP-diacylglycerol + Phosphatidylglycerol ⇌ Cardiolipin + CMP + H+ in the cytosol. Cdp-Diacylglycerol:Phosphatidylglycerol 3-Phosphatidyltransferase (EC 2.7.8.-), encoded by lil:LA_1139.
- 2 Phosphatidylglycerol ⇌ Glycerol + Cardiolipin in the cytosol. cardiolipin synthase (EC 2.7.8.-), encoded by anc:GBB76_17500.
- Glycerol-3-phosphate + CDP-diacylglycerol ⇌ Phosphatidylglycerophosphate + CMP + H+ in the cytosol. CDPdiacylglycerol:sn-glycerol-3-phosphate 3-phosphatidyltransferase (EC 2.7.8.5), encoded by lil:LA_2001.
- H2O + Phosphatidylglycerophosphate ⇌ Phosphate + Phosphatidylglycerol in the cytosol. Phosphatidylglycerophosphate phosphohydrolase (EC 3.1.3.27), encoded by mxa:MXAN_0034.
- CTP + 1,2-Diacyl-sn-glycerol ⇌ H+ + CDP + 1,2-diacyl-sn-glycerol 3-phosphate in the cytosol. CTP:1,2-diacyl-sn-glycerol 3-phosphotransferase (EC 2.7.1.174), encoded by bsto:C0V70_02780.
- Lecithin + H2O ⇌ H+ + Choline + 1,2-diacyl-sn-glycerol 3-phosphate in the cytosol. Phosphatidylcholine phosphatidohydrolase (EC 3.1.4.4), encoded by weo:ASM33_05685 or fsi:Flexsi_0525.
- L-1-Lysophosphatidylethanolamine + H2O ⇌ Carboxylic acid + H+ + Glycerophosphoethanolamine in the cytosol. L-2-Lysophosphatidylethanolamine aldehydohydrolase (EC 3.1.1.5), encoded by dal:Dalk_2094.
- L-2-Lysophosphatidylethanolamine + H2O ⇌ Carboxylic acid + H+ + Glycerophosphoethanolamine in the cytosol. 1-Acyl-sn-glycero-3-phosphoethanolamine aldehydohydrolase (EC 3.1.1.5), encoded by dal:Dalk_2094.
- 2-Lysolecithin + H2O ⇌ Carboxylic acid + H+ + Glycerophosphocholine in the cytosol. 2-Lysophosphatidylcholine Acylhydrolase (EC 3.1.1.5), encoded by dal:Dalk_2094.
- Glycerophosphocholine + H2O → Choline + H+ + Glycerol-3-phosphate in the cytosol. Sn-Glycero-3-Phosphocholine Glycerophosphohydrolase (EC 3.1.4.2, 3.1.4.46), encoded by tmr:Tmar_1404 or lil:LA_3980 or lic:LIC_10293.
- FAD + Glycerol-3-phosphate ⇌ Glycerone-phosphate + FADH2 in the cytosol. RXN-6841 (EC 1.1.5.3, 1.1.99.5), encoded by lil:LA_2261 or ncv:NCAV_0985 or lic:LIC_11699.
- NAD + Glycerol-3-phosphate ⇌ NADH + H+ + Glycerone-phosphate in the cytosol. 1.1.1.8-RXN (EC 1.1.1.94), encoded by thig:FE785_09965 or csep:CP523_01015 or lic:LIC_13145 or sagr:SAIL_4900.
- NADP + Glycerol-3-phosphate ⇌ NADPH + H+ + Glycerone-phosphate in the cytosol. Glycerol-3-Phosphate Dehydrogenase (Nad(P)+)-(Nadp) (EC 1.1.1.94), encoded by thig:FE785_09965 or csep:CP523_01015 or lic:LIC_13145 or sagr:SAIL_4900.
- CTP + Glycerol-3-phosphate ⇌ CDPglycerol + PPi in the cytosol. CTP:sn-glycerol-3-phosphate cytidylyltransferase (EC 2.7.7.39), encoded by lil:LA_2410.
- 3-Lysolecithin + H2O ⇌ H+ + Glycerophosphocholine + Fatty acid in the cytosol. 2-Acyl-sn-glycero-3-phosphocholine acylhydrolase (EC 3.1.1.5), encoded by dal:Dalk_2094.
- Glycerophosphoethanolamine + H2O → Aminoethanol + H+ + Glycerol-3-phosphate in the cytosol. Glycerophosphodiester phosphodiesterase (Glycerophosphoethanolamine) (EC 3.1.4.2, 3.1.4.46), encoded by tmr:Tmar_1404 or lil:LA_3980 or lic:LIC_10293.

Genes: lil:LA_1139, lil:LA_2261, ncv:NCAV_0985, lic:LIC_11699, thig:FE785_09965, csep:CP523_01015, lic:LIC_13145, sagr:SAIL_4900, tth:TT_C0815, lil:LA_2616, tmr:Tmar_1404, lil:LA_3980, lic:LIC_10293, lic:LIC_10855, bsto:C0V70_02780, dal:Dalk_2094, lil:LA_2001, lil:LA_2410, weo:ASM33_05685, fsi:Flexsi_0525, mxa:MXAN_0034, anc:GBB76_17500